A KEGG organism pathway
Organism: Xanthomonas sp. ISO98C4 (Prokaryotes > Bacteria > other Gammaproteobacteria > Xanthomonas)
The steps and any description are KEGG's general ones. This genome's genes are matched to them by orthology.
Only part of this genome's gene assignments is listed here.

Reactions
- Amylose <=> Starch (R02110, EC 2.4.1.18). Catalysed by 1,4-alpha-glucan branching enzyme: AC801_02025.
- Maltodextrin <=> 1-alpha-D-[(1->4)-alpha-D-Glucosyl](n-1)-alpha-D-glucopyranoside (R01824, EC 5.4.99.15). Catalysed by (1->4)-alpha-D-glucan 1-alpha-D-glucosylmutase: AC801_02040.
- D-Glucose 1-phosphate => UDP-glucose. UTP + D-Glucose 1-phosphate <=> Diphosphate + UDP-glucose (R00289, EC 2.7.7.9). Catalysed by UTP--glucose-1-phosphate uridylyltransferase: AC801_11790.
- Starch => D-Glucose 1-phosphate. Starch + Orthophosphate <=> Amylose + D-Glucose 1-phosphate (R02111, EC 2.4.1.1). Catalysed by 4-alpha-glucanotransferase: AC801_02035.
- D-Glucose 1-phosphate <=> D-Glucose 6-phosphate (R08639, EC 5.4.2.2). Catalysed by phosphomannomutase / phosphoglucomutase: AC801_17950, AC801_19525.
- D-Glucose => D-Glucose 6-phosphate. ATP + D-Glucose <=> ADP + D-Glucose 6-phosphate (R00299, EC 2.7.1.2). Catalysed by glucokinase: AC801_11430, AC801_15355, AC801_15580.
- alpha,alpha-Trehalose => D-Glucose. alpha,alpha-Trehalose + H2O <=> 2 D-Glucose (R00010, EC 3.2.1.28). Catalysed by alpha,alpha-trehalase: treA (AC801_02980).
- alpha-Maltose 1-phosphate => Amylose. alpha-Maltose 1-phosphate + Amylose(n) <=> Orthophosphate + Amylose(n+2) (R09994, EC 2.4.99.16). Catalysed by starch synthase (maltosyl-transferring): AC801_00595.
- Cellobiose => D-Glucose. Cellobiose + H2O <=> 2 D-Glucose (R00306, EC 3.2.1.21). Catalysed by beta-glucosidase: AC801_07445, AC801_15400, AC801_19315.
- Cellulose => Cellodextrin. Cellulose + H2O <=> Cellulose + Cellodextrin (R11307, EC 3.2.1.4). Catalysed by endoglucanase: AC801_00160, AC801_00165, AC801_00175, AC801_12830.
- Cellodextrin => Cellobiose + D-Glucose. Cellodextrin + (n-2) H2O <=> (n-2) D-Glucose + Cellobiose (R02887, EC 3.2.1.21). Catalysed by beta-glucosidase: AC801_07445, AC801_15400, AC801_19315.
- Cellodextrin <=> Cellobiose (R11308, EC 3.2.1.4). Catalysed by endoglucanase: AC801_00160, AC801_00165, AC801_00175, AC801_12830.
- Maltose => D-Glucose. Maltose + H2O <=> 2 D-Glucose (R00028, EC 3.2.1.20). Catalysed by alpha-glucosidase: AC801_09175.
- Maltose => D-Glucose + Amylose. Amylose + n D-Glucose <=> n Maltose (R05196, EC 2.4.1.25). Catalysed by 4-alpha-glucanotransferase: AC801_02035.
- Sucrose => D-Glucose + D-Fructose. Sucrose + H2O <=> D-Fructose + D-Glucose (R00801, EC 3.2.1.20). Catalysed by alpha-glucosidase: AC801_09175.
- beta-D-Glucoside => D-Glucose. beta-D-Glucoside + H2O <=> D-Glucose + ROH (R03527, EC 3.2.1.21). Catalysed by beta-glucosidase: AC801_07445, AC801_15400, AC801_19315.

This pathway is Starch and sucrose metabolism - Xanthomonas sp. ISO98C4.
KEGG pathway xan00500
Class: Metabolism > Carbohydrate metabolism
